One subsystem of AGORA2 Desulfitobacterium hafniense PCP 1, a genome-scale metabolic model of Desulfitobacterium hafniense PCP 1, version 2.01: 7 reactions and 12 genes.

1. acyl-CoA dehydrogenase (butanoyl-CoA)
   crotonoyl-CoA(4-) + H+ + NADH => Butanoyl-CoA + NAD+  (cytosol)
   Genes: A37Y_RS0121265 or A37Y_RS0122760 or A37Y_RS0105340 or A37Y_RS0117915 or A37Y_RS0125140 or A37Y_RS0124360 or A37Y_RS0124350

2. Butyryl-CoA:acetate CoA-transferase, EC 2.8.3.8
   Acetate + Butanoyl-CoA => Acetyl-CoA + Butyrate  (cytosol)

3. Butyrate kinase, reversible, EC 2.7.2.7
   ATP + Butyrate <=> ADP + Butanoyl phosphate  (cytosol)
   Genes: A37Y_RS0117485

4. Phosphate butyryltransferase (EC 2.3.1.19)
   Butanoyl-CoA + phosphate <=> Butanoyl phosphate + CoA  (cytosol)

5. Conversion of crotonoyl-CoA to butyryl-CoA by Bcd-Etf complex
   crotonoyl-CoA(4-) + Oxidized ferredoxin + 2 H+ + 2 NADH <=> Butanoyl-CoA + Reduced ferredoxin + 2 NAD+  (cytosol)

6. acetoacetyl-CoA reductase reversible
   Acetoacetyl-CoA + H+ + NADPH => (S)-3-hydroxybutanoyl-CoA(4-) + NADP+  (cytosol)
   Genes: A37Y_RS0125150 or A37Y_RS0104885 or A37Y_RS0124355 or A37Y_RS0121270

7. (S)-3-Hydroxybutanoyl-coa[c] 3-epimerase, EC 5.1.2.3
   (S)-3-hydroxybutanoyl-CoA(4-) <=> (R)-3-hydroxybutanoyl-CoA(4-)  (cytosol)

Genes: A37Y_RS0121265, A37Y_RS0122760, A37Y_RS0105340, A37Y_RS0117915, A37Y_RS0125140, A37Y_RS0124360, A37Y_RS0124350, A37Y_RS0117485, A37Y_RS0125150, A37Y_RS0104885, A37Y_RS0124355, A37Y_RS0121270

Subsystem: Butanoate metabolism